Mus musculus (SchroederLabWSU/ecMMU1868-TPS): Glycosphingolipid metabolism
Organism: Mus musculus
115 reactions and 51 genes.

reaction | equation | compartment | EC | gene rule | PMID
HMR_0793: Galactosylceramidase | D-Galactosyl-N-Acylsphingosine [lysosome] + H2O [lysosome] + 0.123808 prot_P54818 [cytoplasm] => N-Acylsphingosine [lysosome] + D-Glucose [lysosome] | several | - | Galc | -
HMR_0835: HMR 0835 | N-Acetyl-Beta-D-Galactosaminyl-(1->4)-[Alpha-N-Acetylneuraminosyl-(2->3)]-Beta-D-Galactosyl-Beta-D-Glucosyl-(1<->1)-Ceramide Anion [lysosome] + H+ [lysosome] + 0.625541 prot_Q5F1Z8 [cytoplasm] => Gm2A:Gm2-Ganglioside [lysosome] | several | - | Gm2a | -
HMR_0836_EXP_1: Beta-N-Acetylhexosaminidase | Gm2A:Gm2-Ganglioside [lysosome] + H2O [lysosome] + 6.38221 prot_Q3TXR9 [cytoplasm] => N-Acetyl-D-Galactosamine [lysosome] + Alpha-N-Acetylneuraminosyl-(2->3)-Beta-D-Galactosyl-(1->4)-Beta-D-Glucosylceramide [lysosome] + H+ [lysosome] | several | - | Hexb | -
HMR_0836_EXP_2: Beta-N-Acetylhexosaminidase | Gm2A:Gm2-Ganglioside [lysosome] + H2O [lysosome] + 6.46721 prot_F6UV46 [cytoplasm] => N-Acetyl-D-Galactosamine [lysosome] + Alpha-N-Acetylneuraminosyl-(2->3)-Beta-D-Galactosyl-(1->4)-Beta-D-Glucosylceramide [lysosome] + H+ [lysosome] | several | - | Hexd | -
HMR_0836_EXP_3: Beta-N-Acetylhexosaminidase | Gm2A:Gm2-Ganglioside [lysosome] + H2O [lysosome] + 6.32164 prot_Q3THQ0 [cytoplasm] => N-Acetyl-D-Galactosamine [lysosome] + Alpha-N-Acetylneuraminosyl-(2->3)-Beta-D-Galactosyl-(1->4)-Beta-D-Glucosylceramide [lysosome] + H+ [lysosome] | several | - | Hexa | -
RE2675C2: Re2675C2 | Dihydroceramide + H+ + NADPH + Oxygen + 0.915963 prot_standard => N-Acylsphingosine + 2 H2O + NADP+ | cytoplasm | - | - | -
RE2677C_1: N-Acylsphingosine Galactosyltransferase | N-Acylsphingosine + 0.915963 prot_standard + Uridine-5'-Diphosphate-D-Galactose => D-Galactosyl-N-Acylsphingosine + H+ + Uridine Diphosphate | cytoplasm | - | - | -
RE2666C_1: RE2666C | D-Galactosyl-N-Acylsphingosine + 0.915963 prot_standard + Uridine-5'-Diphosphate-D-Galactose => Digalactosylceramide + H+ + Uridine Diphosphate | cytoplasm | - | - | -
HMR_0912_REV: UDP-Alpha-D-Galactose:Sphingosine 1-Beta-Galactosyltransferase (reversible) | Psychosine + H+ + 0.915963 prot_standard + Uridine Diphosphate => Sphingosine + Uridine-5'-Diphosphate-D-Galactose | cytoplasm | - | - | -
HMR_0912: UDP-Alpha-D-Galactose:Sphingosine 1-Beta-Galactosyltransferase | 0.915963 prot_standard + Sphingosine + Uridine-5'-Diphosphate-D-Galactose => Psychosine + H+ + Uridine Diphosphate | cytoplasm | - | - | -
HMR_0809: HMR 0809 | Globoside + 0.915963 prot_standard + Uridine-5'-Diphosphate-D-Galactose => Galactosylgloboside + H+ + Uridine Diphosphate | cytoplasm | - | - | -
HMR_0816: Ganglioside Galactosyltransferase | Gibberellin A2 + 277.347 prot_Q9Z0F0 + Uridine-5'-Diphosphate-D-Galactose => Gibberellin A1 + H+ + Uridine Diphosphate | cytoplasm | - | B3galt4 | -
HMR_0817_EXP_1: Beta-Galactoside Alpha-2, 3-Sialyltransferase | Cytidine-5'-Monophosphate-N-Acetyl-Beta-Neuraminate + Gibberellin A1 + 145.102 prot_P54751 => Cytidine 5'-Monophosphate + Gm1B + H+ | cytoplasm | - | St3gal1 | -
HMR_0822: HMR 0822 | Cytidine-5'-Monophosphate-N-Acetyl-Beta-Neuraminate + Gm1B + 0.280884 prot_P70126 => Cytidine 5'-Monophosphate + Gd1C + H+ | cytoplasm | - | St8sia5 | -
HMR_0823_EXP_1: HMR 0823 | Cytidine-5'-Monophosphate-N-Acetyl-Beta-Neuraminate + Gm1B + 1.15057 prot_Q6GTI0 => Cytidine 5'-Monophosphate + N-Acetylneuraminosyl-D-Galactosyl-N-Acetyl-D-Galactosaminyl-(N-Acetylneuraminosyl)-D-Galactosyl-D-Glucosylceramide Dianion + H+ | cytoplasm | - | St6galnac5 | -
HMR_0839: HMR 0839 | Cytidine-5'-Monophosphate-N-Acetyl-Beta-Neuraminate + N-Acetylneuraminosyl-D-Galactosyl-N-Acetyl-D-Galactosaminyl-(N-Acetylneuraminosyl)-D-Galactosyl-D-Glucosylceramide Dianion + 0.280884 prot_P70126 => Cytidine 5'-Monophosphate + Gt1A + H+ | cytoplasm | - | St8sia5 | -
HMR_0854: Alpha-N-Acetylneuraminate Alpha-2, 8-Sialyltransferase | Cytidine-5'-Monophosphate-N-Acetyl-Beta-Neuraminate + Gt1A + 0.377787 prot_A1E2I1 => Cytidine 5'-Monophosphate + Gq1B + H+ | cytoplasm | - | St8sia1 | -
HMR_0847_EXP_1: Exo-Alpha-Sialidase | Gq1B + H2O + 0.651262 prot_E9Q0P5 => N-Acetylneuraminate + Gt1B | cytoplasm | - | Neu2 | -
HMR_0846: HMR 0846 | Cytidine-5'-Monophosphate-N-Acetyl-Beta-Neuraminate + Gt1B + 0.861034 prot_P70126 => Cytidine 5'-Monophosphate + Gq1B + H+ | cytoplasm | - | St8sia5 | -
HMR_0847_EXP_2: Exo-Alpha-Sialidase | Gq1B + H2O + 5.87416 prot_A0ABA7IXD8 => N-Acetylneuraminate + Gt1B | cytoplasm | - | Neu3 | -
HMR_0848: HMR 0848 | Cytidine-5'-Monophosphate-N-Acetyl-Beta-Neuraminate + Gt1B + 0.0168674 prot_A0A0A6YW64 => Cytidine 5'-Monophosphate + Gq1Balpha + H+ | cytoplasm | - | St6galnac6 | -
HMR_0847_EXP_3: Exo-Alpha-Sialidase | Gq1B + H2O + 0.664203 prot_C5NTX9 => N-Acetylneuraminate + Gt1B | cytoplasm | - | Neu4 | -
HMR_0847_EXP_4: Exo-Alpha-Sialidase | Gq1B + H2O + 0.538539 prot_O35657 => N-Acetylneuraminate + Gt1B | cytoplasm | - | Neu1 | -
HMR_0853: Alpha-N-Acetylneuraminate Alpha-2, 8-Sialyltransferase | Cytidine-5'-Monophosphate-N-Acetyl-Beta-Neuraminate + N-Acetylneuraminosyl-D-Galactosyl-N-Acetyl-D-Galactosaminyl-(N-Acetylneuraminosyl)-D-Galactosyl-D-Glucosylceramide Dianion + 0.554528 prot_A1E2I1 => Cytidine 5'-Monophosphate + Gt1B + H+ | cytoplasm | - | St8sia1 | -
HMR_0823_EXP_2: HMR 0823 | Cytidine-5'-Monophosphate-N-Acetyl-Beta-Neuraminate + Gm1B + 0.169723 prot_A0A0A6YVT0 => Cytidine 5'-Monophosphate + N-Acetylneuraminosyl-D-Galactosyl-N-Acetyl-D-Galactosaminyl-(N-Acetylneuraminosyl)-D-Galactosyl-D-Glucosylceramide Dianion + H+ | cytoplasm | - | St6galnac4 | -
HMR_0823_EXP_3: HMR 0823 | Cytidine-5'-Monophosphate-N-Acetyl-Beta-Neuraminate + Gm1B + 0.0888867 prot_A0A0A6YW64 => Cytidine 5'-Monophosphate + N-Acetylneuraminosyl-D-Galactosyl-N-Acetyl-D-Galactosaminyl-(N-Acetylneuraminosyl)-D-Galactosyl-D-Glucosylceramide Dianion + H+ | cytoplasm | - | St6galnac6 | -
HMR_0823_EXP_4: HMR 0823 | Cytidine-5'-Monophosphate-N-Acetyl-Beta-Neuraminate + Gm1B + 0.443352 prot_A0A0G2JF56 => Cytidine 5'-Monophosphate + N-Acetylneuraminosyl-D-Galactosyl-N-Acetyl-D-Galactosaminyl-(N-Acetylneuraminosyl)-D-Galactosyl-D-Glucosylceramide Dianion + H+ | cytoplasm | - | St6galnac3 | -
HMR_0817_EXP_2: Beta-Galactoside Alpha-2, 3-Sialyltransferase | Cytidine-5'-Monophosphate-N-Acetyl-Beta-Neuraminate + Gibberellin A1 + 160.198 prot_Q3V2F4 => Cytidine 5'-Monophosphate + Gm1B + H+ | cytoplasm | - | St3gal4 | -
HMR_0817_EXP_3: Beta-Galactoside Alpha-2, 3-Sialyltransferase | Cytidine-5'-Monophosphate-N-Acetyl-Beta-Neuraminate + Gibberellin A1 + 33.1991 prot_D3Z3V2 => Cytidine 5'-Monophosphate + Gm1B + H+ | cytoplasm | - | St3gal2 | -
HMR_0819_EXP_1: Beta-Galactosidase | Gibberellin A1 + H2O + 333.185 prot_Q3TZ78 => Gibberellin A2 + D-Galactose | cytoplasm | - | Lct | -
HMR_0821_EXP_1: Beta-N-Acetylhexosaminidase | Gibberellin A2 + H2O + 6.38221 prot_Q3TXR9 => N-Acetyl-D-Galactosamine + Galactosyl Glucosyl Ceramide | cytoplasm | - | Hexb | -
HMR_0815: (N-Acetylneuraminyl)-Galactosylglucosylceramide N-Acetylgalactosaminyltransferase | Galactosyl Glucosyl Ceramide + 0.794543 prot_Q8VDF0 + Uridine-5'-Diphosphate-N-Acetyl-D-Galactosamine => Gibberellin A2 + H+ + Uridine Diphosphate | cytoplasm | - | B4galnt1 | -
HMR_0821_EXP_2: Beta-N-Acetylhexosaminidase | Gibberellin A2 + H2O + 6.46721 prot_F6UV46 => N-Acetyl-D-Galactosamine + Galactosyl Glucosyl Ceramide | cytoplasm | - | Hexd | -
HMR_0824: Lactosylceramide Alpha-2, 3-Sialyltransferase | Cytidine-5'-Monophosphate-N-Acetyl-Beta-Neuraminate + Galactosyl Glucosyl Ceramide + 0.261763 prot_A0A0R4J1J3 => Cytidine 5'-Monophosphate + Alpha-N-Acetylneuraminosyl-(2->3)-Beta-D-Galactosyl-(1->4)-Beta-D-Glucosylceramide + H+ | cytoplasm | - | St3gal5 | -
HMR_0825_EXP_1: Exo-Alpha-Sialidase | Alpha-N-Acetylneuraminosyl-(2->3)-Beta-D-Galactosyl-(1->4)-Beta-D-Glucosylceramide + H2O + 0.125954 prot_E9Q0P5 => N-Acetylneuraminate + Galactosyl Glucosyl Ceramide | cytoplasm | - | Neu2 | -
HMR_0859: Lactosylceramide 1, 3-N-Acetyl-Beta-D-Glucosaminyltransferase | Galactosyl Glucosyl Ceramide + 152.479 prot_Q8BGY6 + Uridine-5'-Diphosphate-N-Acetyl-Alpha-D-Glucosamine => Lactotriaosylceramide + H+ + Uridine Diphosphate | cytoplasm | - | B3gnt5 | -
HMR_0860_EXP_1: Glucosaminylgalactosylglucosylceramide Beta-Galactosyltransferase | Lactotriaosylceramide + 170.469 prot_O54905 + Uridine-5'-Diphosphate-D-Galactose => D-Glucosylceramide + H+ + Uridine Diphosphate | cytoplasm | - | B3galt2 | -
HMR_0864_EXP_1: Galactoside 2-Alpha-L-Fucosyltransferase | D-Glucosylceramide + Guanosine-5'-Diphosphate-L-Fucose + 1682.3 prot_O09160 => Fuc-alpha1->2Gal-beta1->3GlcNAc-beta1->3Gal-beta1->4Glc-beta1-1'Cer + GDP + H+ | cytoplasm | - | Fut1 | -
HMR_0867: HMR 0867 | Fuc-alpha1->2Gal-beta1->3GlcNAc-beta1->3Gal-beta1->4Glc-beta1-1'Cer + 1.17166 prot_Z4YLB0 + Uridine-5'-Diphosphate-N-Acetyl-D-Galactosamine => Type Ia Glycolipid + H+ + Uridine Diphosphate | cytoplasm | - | Abo | -
HMR_0870: 3-Galactosyl-N-Acetylglucosaminide 4-Alpha-L-Fucosyltransferase | Type Ia Glycolipid + Guanosine-5'-Diphosphate-L-Fucose + 0.915963 prot_standard => (Gal)2 (GalNac)1 (Glc)1 (GlcNac)1 (LFuc)2 (Cer)1 + GDP + H+ | cytoplasm | - | - | -
HMR_0873: 3-Galactosyl-N-Acetylglucosaminide 4-Alpha-L-Fucosyltransferase | (Gal)3 (Glc)1 (GlcNac)1 (LFuc)2 (Cer)1 + GDP + H+ + 0.915963 prot_standard => Gal-Alpha1->3(Fuc-Alpha1->2)Gal-Beta1->3GlcNac-Beta1->3LacCer + Guanosine-5'-Diphosphate-L-Fucose | cytoplasm | - | - | -
HMR_0873_REV: 3-Galactosyl-N-Acetylglucosaminide 4-Alpha-L-Fucosyltransferase (reversible) | Gal-Alpha1->3(Fuc-Alpha1->2)Gal-Beta1->3GlcNac-Beta1->3LacCer + Guanosine-5'-Diphosphate-L-Fucose + 0.915963 prot_standard => (Gal)3 (Glc)1 (GlcNac)1 (LFuc)2 (Cer)1 + GDP + H+ | cytoplasm | - | - | -
HMR_0864_EXP_2: Galactoside 2-Alpha-L-Fucosyltransferase | D-Glucosylceramide + Guanosine-5'-Diphosphate-L-Fucose + 1557.26 prot_Q9JL27 => Fuc-alpha1->2Gal-beta1->3GlcNAc-beta1->3Gal-beta1->4Glc-beta1-1'Cer + GDP + H+ | cytoplasm | - | Fut2 | -
HMR_0868: Fucosylgalactoside 3-Alpha-Galactosyltransferase | Fuc-alpha1->2Gal-beta1->3GlcNAc-beta1->3Gal-beta1->4Glc-beta1-1'Cer + 1.17166 prot_Z4YLB0 + Uridine-5'-Diphosphate-D-Galactose => Gal-Alpha1->3(Fuc-Alpha1->2)Gal-Beta1->3GlcNac-Beta1->3LacCer + H+ + Uridine Diphosphate | cytoplasm | - | Abo | -
HMR_0878_EXP_1: 4-Galactosyl-N-Acetylglucosaminide 3-Alpha-L-Fucosyltransferase | Alpha-N-Acetylneuraminyl-2,3-Beta-D-Galactosyl-1,4-N-Acetyl-Beta-D-Glucosaminyl-1,3-Beta-D-Galactosyl-1,4-D-Glucosylceramide + Guanosine-5'-Diphosphate-L-Fucose + 145.976 prot_O88819 => Iv3-A-Neuac,Iii3-A-Fuc-Nlc4Cer + GDP + H+ | cytoplasm | - | Fut9 | -
HMR_0878_EXP_2: 4-Galactosyl-N-Acetylglucosaminide 3-Alpha-L-Fucosyltransferase | Alpha-N-Acetylneuraminyl-2,3-Beta-D-Galactosyl-1,4-N-Acetyl-Beta-D-Glucosaminyl-1,3-Beta-D-Galactosyl-1,4-D-Glucosylceramide + Guanosine-5'-Diphosphate-L-Fucose + 154.497 prot_Q11131 => Iv3-A-Neuac,Iii3-A-Fuc-Nlc4Cer + GDP + H+ | cytoplasm | - | Fut7 | -
HMR_0878_EXP_3: 4-Galactosyl-N-Acetylglucosaminide 3-Alpha-L-Fucosyltransferase | Alpha-N-Acetylneuraminyl-2,3-Beta-D-Galactosyl-1,4-N-Acetyl-Beta-D-Glucosaminyl-1,3-Beta-D-Galactosyl-1,4-D-Glucosylceramide + Guanosine-5'-Diphosphate-L-Fucose + 171.809 prot_Q11127 => Iv3-A-Neuac,Iii3-A-Fuc-Nlc4Cer + GDP + H+ | cytoplasm | - | Fut4 | -
HMR_0911_EXP_1: 4-Galactosyl-N-Acetylglucosaminide 3-Alpha-L-Fucosyltransferase | Nlc6Cer + Guanosine-5'-Diphosphate-L-Fucose + 0.344229 prot_O88819 => Iii3Fuc-Nlc6Cer + GDP + H+ | cytoplasm | - | Fut9 | -
HMR_0911_EXP_2: 4-Galactosyl-N-Acetylglucosaminide 3-Alpha-L-Fucosyltransferase | Nlc6Cer + Guanosine-5'-Diphosphate-L-Fucose + 0.740788 prot_Q11127 => Iii3Fuc-Nlc6Cer + GDP + H+ | cytoplasm | - | Fut4 | -
HMR_0860_EXP_2: Glucosaminylgalactosylglucosylceramide Beta-Galactosyltransferase | Lactotriaosylceramide + 131.92 prot_O54904 + Uridine-5'-Diphosphate-D-Galactose => D-Glucosylceramide + H+ + Uridine Diphosphate | cytoplasm | - | B3galt1 | -
HMR_0860_EXP_3: Glucosaminylgalactosylglucosylceramide Beta-Galactosyltransferase | Lactotriaosylceramide + 124.875 prot_Q9JI67 + Uridine-5'-Diphosphate-D-Galactose => D-Glucosylceramide + H+ + Uridine Diphosphate | cytoplasm | - | B3galt5 | -
HMR_0875_EXP_1: HMR 0875 | Lactotriaosylceramide + 0.39112 prot_Q05CE5 + Uridine-5'-Diphosphate-D-Galactose => Paragloboside + H+ + Uridine Diphosphate | cytoplasm | - | B4galt1 | -
HMR_0876: Neolactotetraosylceramide Alpha-2, 3-Sialyltransferase | Paragloboside + Cytidine-5'-Monophosphate-N-Acetyl-Beta-Neuraminate + 0.0268553 prot_A0A338P6H0 => Alpha-N-Acetylneuraminyl-2,3-Beta-D-Galactosyl-1,4-N-Acetyl-Beta-D-Glucosaminyl-1,3-Beta-D-Galactosyl-1,4-D-Glucosylceramide + Cytidine 5'-Monophosphate + H+ | cytoplasm | - | St3gal6 | -
HMR_0877: Alpha-N-Acetylneuraminate Alpha-2, 8-Sialyltransferase | Alpha-N-Acetylneuraminyl-2,3-Beta-D-Galactosyl-1,4-N-Acetyl-Beta-D-Glucosaminyl-1,3-Beta-D-Galactosyl-1,4-D-Glucosylceramide + Cytidine-5'-Monophosphate-N-Acetyl-Beta-Neuraminate + 0.554528 prot_A1E2I1 => 3',8'-LD1 + Cytidine 5'-Monophosphate + H+ | cytoplasm | - | St8sia1 | -
HMR_0889_EXP_1: N-Acetyllactosaminide Beta-1, 3-N-Acetylglucosaminyltransferase | Paragloboside + 80.5903 prot_G3UWI7 + Uridine-5'-Diphosphate-N-Acetyl-Alpha-D-Glucosamine => N-Acetyl-D-Glucosaminyl-1,3-Beta-D-Galactosyl-1,4-N-Acetyl-Beta-D-Glucosaminyl-1,3-Beta-D-Galactosyl-1,4-Beta-D-Glucosylceramide + H+ + Uridine Diphosphate | cytoplasm | - | B3gnt2 | -
HMR_0890_EXP_1: HMR 0890 | N-Acetyl-D-Glucosaminyl-1,3-Beta-D-Galactosyl-1,4-N-Acetyl-Beta-D-Glucosaminyl-1,3-Beta-D-Galactosyl-1,4-Beta-D-Glucosylceramide + 0.39112 prot_Q05CE5 + Uridine-5'-Diphosphate-D-Galactose => Nlc6Cer + H+ + Uridine Diphosphate | cytoplasm | - | B4galt1 | -
HMR_0906: HMR 0906 | Nlc6Cer + 3.20423 prot_A2IQH4 + Uridine-5'-Diphosphate-N-Acetyl-Alpha-D-Glucosamine => (Gal)3 (Glc)1 (Glcnac)3 (Cer)1 + H+ + Uridine Diphosphate | cytoplasm | - | Gcnt2 | -
HMR_0910: HMR 0910 | Cytidine-5'-Monophosphate-N-Acetyl-Beta-Neuraminate + Nlc6Cer + 0.0302521 prot_A0A338P6H0 => Vi3Neuac-Nlc6Cer + Cytidine 5'-Monophosphate + H+ | cytoplasm | - | St3gal6 | -
HMR_0890_EXP_2: HMR 0890 | N-Acetyl-D-Glucosaminyl-1,3-Beta-D-Galactosyl-1,4-N-Acetyl-Beta-D-Glucosaminyl-1,3-Beta-D-Galactosyl-1,4-Beta-D-Glucosylceramide + 145.517 prot_B1ASJ2 + Uridine-5'-Diphosphate-D-Galactose => Nlc6Cer + H+ + Uridine Diphosphate | cytoplasm | - | B4galt2 | -
HMR_0890_EXP_3: HMR 0890 | N-Acetyl-D-Glucosaminyl-1,3-Beta-D-Galactosyl-1,4-N-Acetyl-Beta-D-Glucosaminyl-1,3-Beta-D-Galactosyl-1,4-Beta-D-Glucosylceramide + 2.39113 prot_Q3UW35 + Uridine-5'-Diphosphate-D-Galactose => Nlc6Cer + H+ + Uridine Diphosphate | cytoplasm | - | B4galt4 | -
HMR_0890_EXP_4: HMR 0890 | N-Acetyl-D-Glucosaminyl-1,3-Beta-D-Galactosyl-1,4-N-Acetyl-Beta-D-Glucosaminyl-1,3-Beta-D-Galactosyl-1,4-Beta-D-Glucosylceramide + 0.385159 prot_A0A0A6YXE7 + Uridine-5'-Diphosphate-D-Galactose => Nlc6Cer + H+ + Uridine Diphosphate | cytoplasm | - | B4galt3 | -
HMR_0889_EXP_2: N-Acetyllactosaminide Beta-1, 3-N-Acetylglucosaminyltransferase | Paragloboside + 164.528 prot_Q8BWP8 + Uridine-5'-Diphosphate-N-Acetyl-Alpha-D-Glucosamine => N-Acetyl-D-Glucosaminyl-1,3-Beta-D-Galactosyl-1,4-N-Acetyl-Beta-D-Glucosaminyl-1,3-Beta-D-Galactosyl-1,4-Beta-D-Glucosylceramide + H+ + Uridine Diphosphate | cytoplasm | - | B4gat1 | -
HMR_0889_EXP_3: N-Acetyllactosaminide Beta-1, 3-N-Acetylglucosaminyltransferase | Paragloboside + 62.5753 prot_Q1RLK6 + Uridine-5'-Diphosphate-N-Acetyl-Alpha-D-Glucosamine => N-Acetyl-D-Glucosaminyl-1,3-Beta-D-Galactosyl-1,4-N-Acetyl-Beta-D-Glucosaminyl-1,3-Beta-D-Galactosyl-1,4-Beta-D-Glucosylceramide + H+ + Uridine Diphosphate | cytoplasm | - | B3gnt4 | -
HMR_0889_EXP_4: N-Acetyllactosaminide Beta-1, 3-N-Acetylglucosaminyltransferase | Paragloboside + 148.028 prot_Q3UNJ7 + Uridine-5'-Diphosphate-N-Acetyl-Alpha-D-Glucosamine => N-Acetyl-D-Glucosaminyl-1,3-Beta-D-Galactosyl-1,4-N-Acetyl-Beta-D-Glucosaminyl-1,3-Beta-D-Galactosyl-1,4-Beta-D-Glucosylceramide + H+ + Uridine Diphosphate | cytoplasm | - | B3gnt3 | -
HMR_0875_EXP_2: HMR 0875 | Lactotriaosylceramide + 145.517 prot_B1ASJ2 + Uridine-5'-Diphosphate-D-Galactose => Paragloboside + H+ + Uridine Diphosphate | cytoplasm | - | B4galt2 | -
HMR_0875_EXP_3: HMR 0875 | Lactotriaosylceramide + 2.39113 prot_Q3UW35 + Uridine-5'-Diphosphate-D-Galactose => Paragloboside + H+ + Uridine Diphosphate | cytoplasm | - | B4galt4 | -
HMR_0875_EXP_4: HMR 0875 | Lactotriaosylceramide + 0.385159 prot_A0A0A6YXE7 + Uridine-5'-Diphosphate-D-Galactose => Paragloboside + H+ + Uridine Diphosphate | cytoplasm | - | B4galt3 | -
HMR_0825_EXP_2: Exo-Alpha-Sialidase | Alpha-N-Acetylneuraminosyl-(2->3)-Beta-D-Galactosyl-(1->4)-Beta-D-Glucosylceramide + H2O + 0.461147 prot_A0ABA7IXD8 => N-Acetylneuraminate + Galactosyl Glucosyl Ceramide | cytoplasm | - | Neu3 | -
HMR_0825_EXP_3: Exo-Alpha-Sialidase | Alpha-N-Acetylneuraminosyl-(2->3)-Beta-D-Galactosyl-(1->4)-Beta-D-Glucosylceramide + H2O + 0.664203 prot_C5NTX9 => N-Acetylneuraminate + Galactosyl Glucosyl Ceramide | cytoplasm | - | Neu4 | -
HMR_0825_EXP_4: Exo-Alpha-Sialidase | Alpha-N-Acetylneuraminosyl-(2->3)-Beta-D-Galactosyl-(1->4)-Beta-D-Glucosylceramide + H2O + 0.538539 prot_O35657 => N-Acetylneuraminate + Galactosyl Glucosyl Ceramide | cytoplasm | - | Neu1 | -
HMR_0827: (N-Acetylneuraminyl)-Galactosylglucosylceramide N-Acetylgalactosaminyltransferase | Alpha-N-Acetylneuraminosyl-(2->3)-Beta-D-Galactosyl-(1->4)-Beta-D-Glucosylceramide + 0.794543 prot_Q8VDF0 + Uridine-5'-Diphosphate-N-Acetyl-D-Galactosamine => N-Acetyl-Beta-D-Galactosaminyl-(1->4)-[Alpha-N-Acetylneuraminosyl-(2->3)]-Beta-D-Galactosyl-Beta-D-Glucosyl-(1<->1)-Ceramide Anion + H+ + Uridine Diphosphate | cytoplasm | - | B4galnt1 | -
HMR_0828_EXP_1: Beta-N-Acetylhexosaminidase | N-Acetyl-Beta-D-Galactosaminyl-(1->4)-[Alpha-N-Acetylneuraminosyl-(2->3)]-Beta-D-Galactosyl-Beta-D-Glucosyl-(1<->1)-Ceramide Anion + H2O + 6.38221 prot_Q3TXR9 => N-Acetyl-D-Galactosamine + Alpha-N-Acetylneuraminosyl-(2->3)-Beta-D-Galactosyl-(1->4)-Beta-D-Glucosylceramide | cytoplasm | - | Hexb | -
HMR_0841: Alpha-N-Acetylneuraminate Alpha-2, 8-Sialyltransferase | Cytidine-5'-Monophosphate-N-Acetyl-Beta-Neuraminate + Alpha-N-Acetylneuraminosyl-(2->3)-Beta-D-Galactosyl-(1->4)-Beta-D-Glucosylceramide + 0.554528 prot_A1E2I1 => Cytidine 5'-Monophosphate + Gd3 + H+ | cytoplasm | - | St8sia1 | -
HMR_0842: (N-Acetylneuraminyl)-Galactosylglucosylceramide N-Acetylgalactosaminyltransferase | Gd3 + 0.794543 prot_Q8VDF0 + Uridine-5'-Diphosphate-N-Acetyl-D-Galactosamine => GalNac-Beta1->4(Neuac-Alpha2->8Neuac2->3)Gal-Beta1->4Glc-Beta1->1'Cer + H+ + Uridine Diphosphate | cytoplasm | - | B4galnt1 | -
HMR_0843: Ganglioside Galactosyltransferase | GalNac-Beta1->4(Neuac-Alpha2->8Neuac2->3)Gal-Beta1->4Glc-Beta1->1'Cer + 143.181 prot_Q9Z0F0 + Uridine-5'-Diphosphate-D-Galactose => Gd1B + H+ + Uridine Diphosphate | cytoplasm | - | B3galt4 | -
HMR_0844_EXP_1: Beta-Galactoside Alpha-2, 3-Sialyltransferase | Cytidine-5'-Monophosphate-N-Acetyl-Beta-Neuraminate + Gd1B + 0.229463 prot_P54751 => Cytidine 5'-Monophosphate + Gt1B + H+ | cytoplasm | - | St3gal1 | -
HMR_0844_EXP_2: Beta-Galactoside Alpha-2, 3-Sialyltransferase | Cytidine-5'-Monophosphate-N-Acetyl-Beta-Neuraminate + Gd1B + 0.143264 prot_Q3V2F4 => Cytidine 5'-Monophosphate + Gt1B + H+ | cytoplasm | - | St3gal4 | -
HMR_0844_EXP_3: Beta-Galactoside Alpha-2, 3-Sialyltransferase | Cytidine-5'-Monophosphate-N-Acetyl-Beta-Neuraminate + Gd1B + 0.203336 prot_D3Z3V2 => Cytidine 5'-Monophosphate + Gt1B + H+ | cytoplasm | - | St3gal2 | -
HMR_0855_EXP_1: Alpha-N-Acetylneuraminate Alpha-2, 8-Sialyltransferase | Cytidine-5'-Monophosphate-N-Acetyl-Beta-Neuraminate + Gd3 + 0.280884 prot_P70126 => Cytidine 5'-Monophosphate + Gt3 + H+ | cytoplasm | - | St8sia5 | -
HMR_0855_EXP_2: Alpha-N-Acetylneuraminate Alpha-2, 8-Sialyltransferase | Cytidine-5'-Monophosphate-N-Acetyl-Beta-Neuraminate + Gd3 + 0.10841 prot_A1E2I1 => Cytidine 5'-Monophosphate + Gt3 + H+ | cytoplasm | - | St8sia1 | -
HMR_0828_EXP_2: Beta-N-Acetylhexosaminidase | N-Acetyl-Beta-D-Galactosaminyl-(1->4)-[Alpha-N-Acetylneuraminosyl-(2->3)]-Beta-D-Galactosyl-Beta-D-Glucosyl-(1<->1)-Ceramide Anion + H2O + 6.46721 prot_F6UV46 => N-Acetyl-D-Galactosamine + Alpha-N-Acetylneuraminosyl-(2->3)-Beta-D-Galactosyl-(1->4)-Beta-D-Glucosylceramide | cytoplasm | - | Hexd | -
HMR_0828_EXP_3: Beta-N-Acetylhexosaminidase | N-Acetyl-Beta-D-Galactosaminyl-(1->4)-[Alpha-N-Acetylneuraminosyl-(2->3)]-Beta-D-Galactosyl-Beta-D-Glucosyl-(1<->1)-Ceramide Anion + H2O + 6.32164 prot_Q3THQ0 => N-Acetyl-D-Galactosamine + Alpha-N-Acetylneuraminosyl-(2->3)-Beta-D-Galactosyl-(1->4)-Beta-D-Glucosylceramide | cytoplasm | - | Hexa | -
HMR_0829: Ganglioside Galactosyltransferase | N-Acetyl-Beta-D-Galactosaminyl-(1->4)-[Alpha-N-Acetylneuraminosyl-(2->3)]-Beta-D-Galactosyl-Beta-D-Glucosyl-(1<->1)-Ceramide Anion + 143.181 prot_Q9Z0F0 + Uridine-5'-Diphosphate-D-Galactose => Ganglioside Gm1 + H+ + Uridine Diphosphate | cytoplasm | - | B3galt4 | -
HMR_0830_EXP_1: Beta-Galactosidase | Ganglioside Gm1 + H2O + 3.2317 prot_Q3TZ78 => D-Galactose + N-Acetyl-Beta-D-Galactosaminyl-(1->4)-[Alpha-N-Acetylneuraminosyl-(2->3)]-Beta-D-Galactosyl-Beta-D-Glucosyl-(1<->1)-Ceramide Anion | cytoplasm | - | Lct | -
HMR_0851: Alpha-N-Acetylneuraminate Alpha-2, 8-Sialyltransferase | Cytidine-5'-Monophosphate-N-Acetyl-Beta-Neuraminate + N-Acetyl-Beta-D-Galactosaminyl-(1->4)-[Alpha-N-Acetylneuraminosyl-(2->3)]-Beta-D-Galactosyl-Beta-D-Glucosyl-(1<->1)-Ceramide Anion + 0.554528 prot_A1E2I1 => Cytidine 5'-Monophosphate + GalNac-Beta1->4(Neuac-Alpha2->8Neuac2->3)Gal-Beta1->4Glc-Beta1->1'Cer + H+ | cytoplasm | - | St8sia1 | -
HMR_0830_EXP_2: Beta-Galactosidase | Ganglioside Gm1 + H2O + 6.15279 prot_Q8VC60 => D-Galactose + N-Acetyl-Beta-D-Galactosaminyl-(1->4)-[Alpha-N-Acetylneuraminosyl-(2->3)]-Beta-D-Galactosyl-Beta-D-Glucosyl-(1<->1)-Ceramide Anion | cytoplasm | - | Glb1l | -
HMR_0830_EXP_3: Beta-Galactosidase | Ganglioside Gm1 + H2O + 2031.14 prot_Q3TAW7 => D-Galactose + N-Acetyl-Beta-D-Galactosaminyl-(1->4)-[Alpha-N-Acetylneuraminosyl-(2->3)]-Beta-D-Galactosyl-Beta-D-Glucosyl-(1<->1)-Ceramide Anion | cytoplasm | - | Glb1 | -
HMR_0837_EXP_1: Beta-Galactoside Alpha-2, 3-Sialyltransferase | Cytidine-5'-Monophosphate-N-Acetyl-Beta-Neuraminate + Ganglioside Gm1 + 1.1777 prot_P54751 => Cytidine 5'-Monophosphate + N-Acetylneuraminosyl-D-Galactosyl-N-Acetyl-D-Galactosaminyl-(N-Acetylneuraminosyl)-D-Galactosyl-D-Glucosylceramide Dianion + H+ | cytoplasm | - | St3gal1 | -
HMR_0837_EXP_2: Beta-Galactoside Alpha-2, 3-Sialyltransferase | Cytidine-5'-Monophosphate-N-Acetyl-Beta-Neuraminate + Ganglioside Gm1 + 0.0778407 prot_Q3V2F4 => Cytidine 5'-Monophosphate + N-Acetylneuraminosyl-D-Galactosyl-N-Acetyl-D-Galactosaminyl-(N-Acetylneuraminosyl)-D-Galactosyl-D-Glucosylceramide Dianion + H+ | cytoplasm | - | St3gal4 | -
HMR_0837_EXP_3: Beta-Galactoside Alpha-2, 3-Sialyltransferase | Cytidine-5'-Monophosphate-N-Acetyl-Beta-Neuraminate + Ganglioside Gm1 + 1.50318 prot_D3Z3V2 => Cytidine 5'-Monophosphate + N-Acetylneuraminosyl-D-Galactosyl-N-Acetyl-D-Galactosaminyl-(N-Acetylneuraminosyl)-D-Galactosyl-D-Glucosylceramide Dianion + H+ | cytoplasm | - | St3gal2 | -
HMR_0852: Alpha-N-Acetylneuraminate Alpha-2, 8-Sialyltransferase | Cytidine-5'-Monophosphate-N-Acetyl-Beta-Neuraminate + Ganglioside Gm1 + 0.369916 prot_A1E2I1 => Cytidine 5'-Monophosphate + Gd1B + H+ | cytoplasm | - | St8sia1 | -
HMR_0821_EXP_3: Beta-N-Acetylhexosaminidase | Gibberellin A2 + H2O + 6.32164 prot_Q3THQ0 => N-Acetyl-D-Galactosamine + Galactosyl Glucosyl Ceramide | cytoplasm | - | Hexa | -
HMR_0849_EXP_1: Lactosylceramide Alpha-2, 3-Sialyltransferase | Cytidine-5'-Monophosphate-N-Acetyl-Beta-Neuraminate + Gibberellin A2 + 23.1911 prot_C0J8I2 => Cytidine 5'-Monophosphate + N-Acetyl-Beta-D-Galactosaminyl-(1->4)-[Alpha-N-Acetylneuraminosyl-(2->3)]-Beta-D-Galactosyl-Beta-D-Glucosyl-(1<->1)-Ceramide Anion + H+ | cytoplasm | - | St6galnac2 | -
HMR_0849_EXP_2: Lactosylceramide Alpha-2, 3-Sialyltransferase | Cytidine-5'-Monophosphate-N-Acetyl-Beta-Neuraminate + Gibberellin A2 + 42.0135 prot_A0A0R4J1J3 => Cytidine 5'-Monophosphate + N-Acetyl-Beta-D-Galactosaminyl-(1->4)-[Alpha-N-Acetylneuraminosyl-(2->3)]-Beta-D-Galactosyl-Beta-D-Glucosyl-(1<->1)-Ceramide Anion + H+ | cytoplasm | - | St3gal5 | -
HMR_0819_EXP_2: Beta-Galactosidase | Gibberellin A1 + H2O + 178.555 prot_Q8VC60 => Gibberellin A2 + D-Galactose | cytoplasm | - | Glb1l | -
HMR_0819_EXP_3: Beta-Galactosidase | Gibberellin A1 + H2O + 2031.14 prot_Q3TAW7 => Gibberellin A2 + D-Galactose | cytoplasm | - | Glb1 | -
HMR_0820: Lactosylceramide Alpha-2, 3-Sialyltransferase | Cytidine-5'-Monophosphate-N-Acetyl-Beta-Neuraminate + Gibberellin A1 + 103.007 prot_A0A0R4J1J3 => Cytidine 5'-Monophosphate + Ganglioside Gm1 + H+ | cytoplasm | - | St3gal5 | -
RE2677E_1: N-Acylsphingosine Galactosyltransferase | N-Acylsphingosine [extracellular] + 0.915963 prot_standard [cytoplasm] + Uridine-5'-Diphosphate-D-Galactose [extracellular] => D-Galactosyl-N-Acylsphingosine [extracellular] + H+ [extracellular] + Uridine Diphosphate [extracellular] | several | - | - | -
RE2677G_1: N-Acylsphingosine Galactosyltransferase | N-Acylsphingosine [Golgi] + 0.915963 prot_standard [cytoplasm] + Uridine-5'-Diphosphate-D-Galactose [Golgi] => D-Galactosyl-N-Acylsphingosine [Golgi] + H+ [Golgi] + Uridine Diphosphate [Golgi] | several | - | - | -
B3GNT38g: UDP-GlcNAc:betaGal beta-1,3-N-acetylglucosaminyltransferase 3, Golgi apparatus | D-Galactosyl-N-Acylsphingosine [Golgi] + 3.53932 prot_Q3TPM8 [cytoplasm] + Uridine-5'-Diphosphate-D-Galactose [Golgi] => Digalactosylceramide [Golgi] + H+ [Golgi] + Uridine Diphosphate [Golgi] | several | - | B4galt6 | -
RE2677N_1: N-Acylsphingosine Galactosyltransferase | N-Acylsphingosine [nucleus] + 0.915963 prot_standard [cytoplasm] + Uridine-5'-Diphosphate-D-Galactose [nucleus] => D-Galactosyl-N-Acylsphingosine [nucleus] + H+ [nucleus] + Uridine Diphosphate [nucleus] | several | - | - | -
RE2677R_1_EXP_1: N-Acylsphingosine Galactosyltransferase | N-Acylsphingosine [endoplasmic_reticulum] + 933.788 prot_Q64676 [cytoplasm] + Uridine-5'-Diphosphate-D-Galactose [endoplasmic_reticulum] => D-Galactosyl-N-Acylsphingosine [endoplasmic_reticulum] + H+ [endoplasmic_reticulum] + Uridine Diphosphate [endoplasmic_reticulum] | several | - | Ugt8a | -
RE2677R_1_EXP_2: N-Acylsphingosine Galactosyltransferase | N-Acylsphingosine [endoplasmic_reticulum] + 4.14955 prot_Q3TPM8 [cytoplasm] + Uridine-5'-Diphosphate-D-Galactose [endoplasmic_reticulum] => D-Galactosyl-N-Acylsphingosine [endoplasmic_reticulum] + H+ [endoplasmic_reticulum] + Uridine Diphosphate [endoplasmic_reticulum] | several | - | B4galt6 | -
RE2717L: Galactosylceramidase | Psychosine [lysosome] + H2O [lysosome] + 0.123808 prot_P54818 [cytoplasm] => D-Galactose [lysosome] + Sphingosine [lysosome] | several | - | Galc | -
HMR_0803: Alpha-Galactosidase | H2O + 0.0119597 prot_A2BDV6 + Trihexosyl Ceramide => D-Galactose + Galactosyl Glucosyl Ceramide | cytoplasm | - | Gla | -
HMR_0805: Globotriaosylceramide 3-Beta-N-Acetylgalactosaminyltransferase | 9678.22 prot_Q920V1 + Trihexosyl Ceramide + Uridine-5'-Diphosphate-N-Acetyl-D-Galactosamine => Globoside + H+ + Uridine Diphosphate | cytoplasm | - | B3galnt1 | -
HMR_0807_EXP_1: Beta-N-Acetylhexosaminidase | Globoside + H2O + 6.38221 prot_Q3TXR9 => N-Acetyl-D-Galactosamine + Trihexosyl Ceramide | cytoplasm | - | Hexb | -
HMR_0807_EXP_2: Beta-N-Acetylhexosaminidase | Globoside + H2O + 6.46721 prot_F6UV46 => N-Acetyl-D-Galactosamine + Trihexosyl Ceramide | cytoplasm | - | Hexd | -
HMR_0807_EXP_3: Beta-N-Acetylhexosaminidase | Globoside + H2O + 6.32164 prot_Q3THQ0 => N-Acetyl-D-Galactosamine + Trihexosyl Ceramide | cytoplasm | - | Hexa | -
HMR_0810: Globoside Alpha-N-Acetylgalactosaminyltransferase | Globoside + 95343.7 prot_Q8VI38 + Uridine-5'-Diphosphate-N-Acetyl-D-Galactosamine => N-Acetyl-D-galactosaminyl-N-Acetyl-D-galactosaminyl-1,3-D-galactosyl-1,4-D-galactosyl-1,4-D-glucosylceramide + H+ + Uridine Diphosphate | cytoplasm | - | Gbgt1 | -
HMR_0811: Alpha-N-Acetylgalactosaminidase | N-Acetyl-D-galactosaminyl-N-Acetyl-D-galactosaminyl-1,3-D-galactosyl-1,4-D-galactosyl-1,4-D-glucosylceramide + H2O + 0.804959 prot_Q9QWR8 => N-Acetyl-D-Galactosamine + Globoside | cytoplasm | - | Naga | -
HMR_0806: Globotriaosylceramide 3-Beta-N-Acetylgalactosaminyltransferase | 9678.22 prot_Q920V1 [cytoplasm] + Trihexosyl Ceramide [lysosome] + Uridine-5'-Diphosphate-N-Acetyl-D-Galactosamine [lysosome] => Globoside [lysosome] + H+ [lysosome] + Uridine Diphosphate [lysosome] | several | - | B3galnt1 | -
HMR_0808_EXP_1: Beta-N-Acetylhexosaminidase | Globoside [lysosome] + H2O [lysosome] + 6.38221 prot_Q3TXR9 [cytoplasm] => N-Acetyl-D-Galactosamine [lysosome] + Trihexosyl Ceramide [lysosome] | several | - | Hexb | -
HMR_0808_EXP_2: Beta-N-Acetylhexosaminidase | Globoside [lysosome] + H2O [lysosome] + 6.46721 prot_F6UV46 [cytoplasm] => N-Acetyl-D-Galactosamine [lysosome] + Trihexosyl Ceramide [lysosome] | several | - | Hexd | -
HMR_0808_EXP_3: Beta-N-Acetylhexosaminidase | Globoside [lysosome] + H2O [lysosome] + 6.32164 prot_Q3THQ0 [cytoplasm] => N-Acetyl-D-Galactosamine [lysosome] + Trihexosyl Ceramide [lysosome] | several | - | Hexa | -